One subsystem of KBase model GCF_000195955.2, a genome-scale metabolic model of Mycobacterium tuberculosis H37Rv: 3 reactions and 3 genes.
The model file names no subsystems; reactions are grouped by the subsystem or pathway that their identifiers have in BiGG, VMH, KEGG or MetaCyc, so a group may be only a fragment of its pathway.

- ATP + Acetate <=> ADP + Acetylphosphate in the cytosol. ATP:acetate phosphotransferase (EC 2.7.2.1, 2.7.2.15), encoded by ackA [Rv0409].
- Phosphate + Acetyl-CoA <=> CoA + Acetylphosphate in the cytosol. acetyl-CoA:phosphate acetyltransferase (EC 2.3.1.8), encoded by pta [Rv0408].
- O2 + 2-Oxoglutarate + Taurine => CO2 + Succinate + Sulfite + Aminoacetaldehyde in the cytosol. Taurine, 2-oxoglutarate:O2 oxidoreductase (sulfite-forming) (EC 1.14.11.17), encoded by Rv3406.

Genes: ackA, pta, Rv3406

Subsystem: Taurine and hypotaurine metabolism